One subsystem of bin_126 (David-Lee86/min-com-choc), a genome-scale metabolic model of an organism or community that the file does not name: 4 reactions and 9 genes.

1. sn-Glycerol-3-phosphate:NAD+ 2-oxidoreductase
   glycerone phosphate + NAD(P)H + H+ => sn-glycerol 3-phosphate + NAD(P)+  (cytosol)
   Genes: (bin_126_contig2_563509_563931_-) or (bin_126_contig2_563937_564479_-)

2. Glycerol-3-phosphate O-acyltransferase
   an acyl-[acyl-carrier protein] + sn-glycerol 3-phosphate => a 2-lysophosphatidate + a soluble [acyl-carrier protein]  (cytosol)
   Genes: (bin_126_contig1_378460_379584_+) or (bin_126_contig2_874687_875457_-) or (bin_126_contig2_875112_875360_-)

3. 1-acylglycerol-3-phosphate O-acyltransferase
   an acyl-[acyl-carrier protein] + a 2-lysophosphatidate => a phosphatidate + a soluble [acyl-carrier protein]  (cytosol)
   Genes: (bin_126_contig2_1191479_1191910_-) or (bin_126_contig2_892530_893240_+) or (bin_126_contig2_1191919_1192557_-)

4. CDP diglyceride pyrophosphorylase
   CTP + a phosphatidate + H+ => a CDP-diacylglycerol + diphosphate  (cytosol)
   Genes: bin_126_contig2_764416_765252_+

Genes: bin_126_contig2_563509_563931_-, bin_126_contig2_563937_564479_-, bin_126_contig2_1191479_1191910_-, bin_126_contig2_892530_893240_+, bin_126_contig2_1191919_1192557_-, bin_126_contig2_764416_765252_+, bin_126_contig1_378460_379584_+, bin_126_contig2_874687_875457_-, bin_126_contig2_875112_875360_-

Subsystem: CDP-diacylglycerol biosynthesis II